Tetrahydrobiopterin metabolism in Streptococcus mitis NCTC 12261
Subsystem of AGORA2 Streptococcus mitis NCTC 12261, a genome-scale metabolic model of Streptococcus mitis NCTC 12261, version 2.01. It holds 3 reactions and 2 genes.

1. 6, 7-Dihydropteridine Reductase, EC 1.5.1.34
   6,7-dihydrobiopterin + H+ + NADH -> NAD+ + 5,6,7,8-tetrahydrobiopterin  (cytosol)
   Genes: g.510.peg.1669

2. GTP Cyclohydrolase I, EC 3.5.4.16
   GTP + H2O -> 7,8-dihydroneopterin 3-triphosphate(4-) + Formate + H+  (cytosol)
   Genes: 246201.6.550_1.peg

3. NADPH:6, 7-Dihydropteridine Oxidoreductase Ec:1.5.1.34
   6,7-dihydrobiopterin + H+ + NADPH -> NADP+ + 5,6,7,8-tetrahydrobiopterin  (cytosol)
   Genes: g.510.peg.1669

Genes: g.510.peg.1669, 246201.6.550_1.peg